Reactions with no subsystem in an organism or community that the file does not name (part 1 of 2)
Subsystem of BT (cumbof/muODE), a genome-scale metabolic model of an organism or community that the file does not name. It holds 363 reactions and 85 genes.

- H2O [cytosol] + ATP [cytosol] + Mn2+ [extracellular space] → H+ [cytosol] + ADP [cytosol] + Phosphate [cytosol] + Mn2+ [cytosol]. ABC-type manganese permease complex (EC 3.6.3.35, 3.A.1.15.-, 7.2.2.c), encoded by CP092641_1_3717 or CP092641_1_395.
- 2 H+ [cytosol] + Mn2+ [extracellular space] ⇌ Mn2+ [cytosol] + 2 H+ [extracellular space]. manganese transport in via proton antiport (EC 2.A.55.-.-), no gene assigned.
- 34.9229 H2O + 0.00338811 TPP + 40.1655 ATP + 0.00338811 NAD + 0.00729445 Fe2+ + 0.00729445 fe3 + 0.00338811 GSH + 0.00338811 NADP + 0.249808 L-Glutamate + 0.249808 L-Glutamine + 0.00338811 CoA + 0.136423 UTP + 0.00338811 FAD + 0.145888 L-Methionine + 0.00338811 S-Adenosyl-L-methionine + 0.487625 L-Alanine + 0.00338811 Pyridoxal phosphate + 0.203372 GTP + 0.228824 L-Aspartate + 0.581552 Glycine + 0.325749 L-Lysine + 0.228824 L-Asparagine + 0.00729445 Sulfate + 0.00338811 Riboflavin + 0.280784 L-Arginine + 0.126318 CTP + 0.204842 L-Serine + 0.0539585 L-Tryptophan + 0.175865 L-Phenylalanine + 0.130899 L-Tyrosine + 0.240815 L-Threonine + 0.0869331 L-Cysteine + 0.00338811 Tetrahydrofolate + 0.00338811 10-Formyltetrahydrofolate + 0.00338811 5-Methyltetrahydrofolate + 0.427671 L-Leucine + 0.0246833 dATP + 0.00338811 Putrescine + 0.0899308 L-Histidine + 0.401691 L-Valine + 0.0254861 dCTP + 0.0254861 dGTP + 0.0246833 TTP + 0.275788 L-Isoleucine + 0.013799 Bactoprenyl diphosphate + 0.00338811 Heme + 0.00729445 Mn2+ + 0.00729445 Zn2+ + 0.209839 L-Proline + 0.00729445 Co2+ + 0.00338811 Spermidine + 0.00338811 ACP + 0.00729445 Ca2+ + 0.00729445 Cu2+ + 0.00729445 K+ + 0.00338811 Menaquinone 8 + 0.00338811 2-Demethylmenaquinone 8 + 0.00729445 Mg + 0.0104044 phosphatidylethanolamine dioctadecanoyl + 0.0104044 Diisoheptadecanoylphosphatidylethanolamine + 0.0104044 Dianteisoheptadecanoylphosphatidylethanolamine + 0.00729445 Cl- + 0.00338811 Calomide + 0.00338811 Siroheme + 0.0104044 Phosphatidylglycerol dioctadecanoyl + 0.0104044 Stearoylcardiolipin (B. subtilis) + 0.0104044 Diisoheptadecanoylphosphatidylglycerol + 0.0104044 Isoheptadecanoylcardiolipin (B. subtilis) + 0.0104044 Dianteisoheptadecanoylphosphatidylglycerol + 0.0104044 Anteisoheptadecanoylcardiolipin (B. subtilis) + 0.013799 core oligosaccharide lipid A + 0.013799 Peptidoglycan polymer (n subunits) → 40 H+ + 40 ADP + 39.9927 Phosphate + 0.731928 PPi + 0.00338811 apo-ACP + 0.00338811 Dimethylbenzimidazole + 0.00338811 Cobinamide + 0.013799 Peptidoglycan polymer (n-1 subunits) + Biomass in the cytosol. Bacterial Gram-negative biomass reaction, no gene assigned.
- Nicotinate ribonucleotide + Dimethylbenzimidazole ⇌ H+ + Niacin + alpha-Ribazole 5'-phosphate in the cytosol. Nicotinate-nucleotide:dimethylbenzimidazole phospho-D-ribosyltransferase (EC 2.4.2.21), no gene assigned.
- H2O + alpha-Ribazole 5'-phosphate → Phosphate + alpha-Ribazole in the cytosol. alpha-ribazole 5-phosphate phosphatase (EC 3.1.3.73), no gene assigned.
- alpha-Ribazole + Adenosylcobinamide-GDP ⇌ H+ + GMP + Calomide in the cytosol. Adenosylcobalamin 5'-phosphate synthase (EC 2.7.8.26), no gene assigned.
- ATP + Cobinamide ⇌ Triphosphate + Adenosyl cobinamide in the cytosol. ATP:cobinamide Cobeta-adenosyltransferase (EC 2.5.1.17), no gene assigned.
- ATP + Adenosyl cobinamide → H+ + ADP + Adenosyl cobinamide phosphate in the cytosol. Adenosyl cobinamide kinase (EC 2.7.1.156), no gene assigned.
- GTP + Adenosyl cobinamide phosphate ⇌ PPi + Adenosylcobinamide-GDP in the cytosol. Adenosyl cobinamide phosphate guanyltransferase (EC 2.7.7.62), no gene assigned.
- CoA + apo-ACP ⇌ H+ + Adenosine 3-5-bisphosphate + ACP in the cytosol. CoA:apo-[acyl-carrier-protein] pantetheinephosphotransferase (EC 2.7.8.7), no gene assigned.
- H2O + Adenosine 3-5-bisphosphate → Phosphate + AMP in the cytosol. Adenosine 3',5'-bisphosphate 3'-phosphohydrolase (EC 3.1.3.7), no gene assigned.
- Undecaprenyl-diphospho-N-acetylmuramoyl--N-acetylglucosamine-L-ala-D-glu-meso-2-6-diaminopimeloyl-D-ala-D-ala + Peptidoglycan polymer (n-1 subunits) ⇌ Bactoprenyl diphosphate + Peptidoglycan polymer (n subunits) in the cytosol. Peptidoglycan subunit synthesis, no gene assigned.
- H2O [cytosol] + ATP [cytosol] + Sulfate [extracellular space] → H+ [cytosol] + ADP [cytosol] + Phosphate [cytosol] + Sulfate [cytosol]. sulfate-transporting ATPase (EC 3.6.3.25), no gene assigned.
- Sulfate [extracellular space] + 2 H+ [extracellular space] ⇌ 2 H+ [cytosol] + Sulfate [cytosol]. sulfate transport in via proton symport (EC 2.A.53.-.-), encoded by CP092641_1_3246.
- Sulfate [extracellular space] + 2 Na+ [extracellular space] ⇌ Sulfate [cytosol] + 2 Na+ [cytosol]. sulfate transport via sodium symport, encoded by CP092641_1_3246.
- H2O [cytosol] + ATP [cytosol] + Glycerol-3-phosphate [extracellular space] → H+ [cytosol] + ADP [cytosol] + Phosphate [cytosol] + Glycerol-3-phosphate [cytosol]. ATP phosphohydrolase (glycerol-3-phosphate-importing) (EC 3.6.3.20, 7.6.2.j), encoded by CP092641_1_4023.
- Glycerol-3-phosphate + Octadecanoyl-ACP → ACP + 1-octadecanoyl-sn-glycerol 3-phosphate in the cytosol. glycerol-3-phosphate acyltransferase (C18:0) (EC 2.3.1.15), no gene assigned.
- H+ + Octadecanoyl-ACP + 1-octadecanoyl-sn-glycerol 3-phosphate → ACP + 1,2-dioctadecanoyl-sn-glycerol 3-phosphate in the cytosol. 1-octadecanoyl-sn-glycerol 3-phosphate O-acyltransferase (n-C18:0) (EC 2.3.1.51), no gene assigned.
- Glycerol-3-phosphate + CDP-1,2-dioctadecanoylglycerol → CMP + Phosphatidylglycerophosphate dioctadecanoyl in the cytosol. Phosphatidylglycerol synthase (n-C18:0) (EC 2.7.8.5), no gene assigned.
- H2O + Phosphatidylglycerophosphate dioctadecanoyl → H+ + Phosphate + Phosphatidylglycerol dioctadecanoyl in the cytosol. phosphatidylglycerol phosphate phosphatase (n-C18:0) (EC 3.1.3.27), no gene assigned.
- 2 Phosphatidylglycerol dioctadecanoyl ⇌ Glycerol + Stearoylcardiolipin (B. subtilis) in the cytosol. stearoyl-cardiolipin synthase, no gene assigned.
- 2 Diisoheptadecanoylphosphatidylglycerol ⇌ Glycerol + Isoheptadecanoylcardiolipin (B. subtilis) in the cytosol. isoheptadecanoyl-cardiolipin synthase, no gene assigned.
- 2 Dianteisoheptadecanoylphosphatidylglycerol ⇌ Glycerol + Anteisoheptadecanoylcardiolipin (B. subtilis) in the cytosol. anteisoheptadecanoyl-cardiolipin synthase, no gene assigned.
- Glycerol [cytosol] ⇌ Glycerol [extracellular space]. glycerol transport in/out via diffusion reversible, no gene assigned.
- Glycerol-3-phosphate + fa11coa → CoA + 1-isoheptadecanoyl-sn-glycerol 3-phosphate in the cytosol. isoheptadecanoyl-glycerol-3-phosphate O-acyltransferase (EC 2.3.1.15), no gene assigned.
- fa11coa + 1-isoheptadecanoyl-sn-glycerol 3-phosphate → H+ + CoA + 1,2-diisoheptadecanoyl-sn-glycerol 3-phosphate in the cytosol. isoheptadecanoyl-1-acylglycerol-3-phosphate O-acyltransferase (EC 2.3.1.51), no gene assigned.
- Glycerol-3-phosphate + fa12coa → CoA + 1-anteisoheptadecanoyl-sn-glycerol 3-phosphate in the cytosol. anteisoheptadecanoyl-glycerol-3-phosphate O-acyltransferase (EC 2.3.1.15), no gene assigned.
- fa12coa + 1-anteisoheptadecanoyl-sn-glycerol 3-phosphate → H+ + CoA + 1,2-dianteisoheptadecanoyl-sn-glycerol 3-phosphate in the cytosol. anteisoheptadecanoyl-1-acylglycerol-3-phosphate O-acyltransferase (EC 2.3.1.51), no gene assigned.
- Glycerol-3-phosphate + CDP-1,2-diisoheptadecanoylglycerol ⇌ CMP + Diisoheptadecanoylphosphatidylglycerophosphate in the cytosol. isoheptadecanoyl-CDPdiacylglycerol:sn-glycerol-3-phosphate 3-phosphatidyltransferase (EC 2.7.8.5), no gene assigned.
- H2O + Diisoheptadecanoylphosphatidylglycerophosphate → H+ + Phosphate + Diisoheptadecanoylphosphatidylglycerol in the cytosol. isoheptadecanoyl-Phosphatidylglycerophosphate phosphohydrolase (EC 3.1.3.27), no gene assigned.
- Glycerol-3-phosphate + CDP-1,2-dianteisoheptadecanoylglycerol ⇌ CMP + Dianteisoheptadecanoylphosphatidylglycerophosphate in the cytosol. anteisoheptadecanoyl-CDPdiacylglycerol:sn-glycerol-3-phosphate 3-phosphatidyltransferase (EC 2.7.8.5), no gene assigned.
- H2O + Dianteisoheptadecanoylphosphatidylglycerophosphate → H+ + Phosphate + Dianteisoheptadecanoylphosphatidylglycerol in the cytosol. anteisoheptadecanoyl-Phosphatidylglycerophosphate phosphohydrolase (EC 3.1.3.27), no gene assigned.
- Glycerol-3-phosphate [extracellular space] + H+ [extracellular space] ⇌ H+ [cytosol] + Glycerol-3-phosphate [cytosol]. glycerol-3-phosphate transport in via proton symport, no gene assigned.
- H2O [cytosol] + ATP [cytosol] + Choline [extracellular space] → H+ [cytosol] + ADP [cytosol] + Phosphate [cytosol] + Choline [cytosol]. choline transport via ABC system, encoded by CP092641_1_4490 or CP092641_1_4491.
- Choline → Acetaldehyde + (CH3)3N in the cytosol. choline trimethylamine-lyase (acetaldehyde-forming) (EC 4.3.99.4), no gene assigned.
- Acetaldehyde [cytosol] ⇌ Acetaldehyde [extracellular space]. acetaldehyde transport via diffusion (extracellular to periplasm), no gene assigned.
- 5-deoxy-D-ribulose-1-phosphate-c0 ⇌ Acetaldehyde + Glycerone-phosphate in the cytosol. 5-deoxyribulose-1-phosphate aldolase (EC 4.1.2.62), no gene assigned.
- H+ + NADH + Glycerone-phosphate → NAD + Glycerol-3-phosphate in the cytosol. sn-Glycerol-3-phosphate:NAD+ 2-oxidoreductase (EC 1.1.1.94), no gene assigned.
- H2O [cytosol] + ATP [cytosol] + L-Histidine [extracellular space] → H+ [cytosol] + ADP [cytosol] + Phosphate [cytosol] + L-Histidine [cytosol]. ATP phosphohydrolase (polar-amino-acid-importing) (EC 3.6.3.21), encoded by CP092641_1_4490 or CP092641_1_4491.
- H2O [cytosol] + ATP [cytosol] + L-Proline [extracellular space] → H+ [cytosol] + ADP [cytosol] + Phosphate [cytosol] + L-Proline [cytosol]. nonpolar-amino-acid-transporting ATPase (EC 3.6.3.22), encoded by CP092641_1_4490 or CP092641_1_4491.
- L-Proline [extracellular space] + H+ [extracellular space] ⇌ H+ [cytosol] + L-Proline [cytosol]. L-proline transport in via proton symport, no gene assigned.
- L-Proline + Ubiquinone-8 → H+ + 1-Pyrroline-5-carboxylate + Ubiquinol-8 in the cytosol. proline oxidase (EC 1.5.1.2), no gene assigned.
- 2 H+ + NADPH + 1-Pyrroline-5-carboxylate → NADP + L-Proline in the cytosol. L-Proline:NADP+ 5-oxidoreductase (EC 1.5.1.2), no gene assigned.
- H2O [cytosol] + ATP [cytosol] + H2S2O3 [extracellular space] → H+ [cytosol] + ADP [cytosol] + Phosphate [cytosol] + H2S2O3 [cytosol]. thiosulfate transport via ABC system (EC 3.6.3.25, 7.3.2.d), no gene assigned.
- H2O [cytosol] + ATP [cytosol] + BET [extracellular space] → H+ [cytosol] + ADP [cytosol] + Phosphate [cytosol] + BET [cytosol]. Glycine betaine transport via ABC system (EC 3.A.1.12.-), encoded by CP092641_1_4491.
- H2O [cytosol] + ATP [cytosol] + fe3 [extracellular space] → H+ [cytosol] + ADP [cytosol] + Phosphate [cytosol] + fe3 [cytosol]. ATP phosphohydrolase (ferric-ion-transporting) (EC 3.6.3.30, 7.2.2.e), encoded by CP092641_1_1062 or CP092641_1_2836 or CP092641_1_3329 or CP092641_1_3821.
- H+ [extracellular space] + Uracil [extracellular space] ⇌ H+ [cytosol] + Uracil [cytosol]. Uracil permease (EC 2.A.40.-.-), encoded by CP092641_1_3402.
- H+ [extracellular space] + Uracil [periplasm] ⇌ H+ [cytosol] + Uracil [cytosol]. transport of uracil [extraorganism-cytosol](secondary symport), encoded by CP092641_1_3402.
- H+ [extracellular space] + Cytidine [extracellular space] ⇌ H+ [cytosol] + Cytidine [cytosol]. Transport of cytidine, extracellular, encoded by CP092641_1_2237.
- Cytidine [extracellular space] + Na+ [extracellular space] ⇌ Cytidine [cytosol] + Na+ [cytosol]. cytidine transport in via sodium symport, encoded by CP092641_1_2237.
- H+ [extracellular space] + Thymidine [extracellular space] ⇌ H+ [cytosol] + Thymidine [cytosol]. Transport of thymidine, extracellular, encoded by CP092641_1_2237.
- Thymidine [extracellular space] + Na+ [extracellular space] ⇌ Thymidine [cytosol] + Na+ [cytosol]. thymidine transport in via sodium symport, encoded by CP092641_1_2237.
- H+ [extracellular space] + Thymidine [periplasm] ⇌ H+ [cytosol] + Thymidine [cytosol]. transport of thymidine [extraorganism-cytosol](secondary symport), encoded by CP092641_1_2237.
- H+ [extracellular space] + XAN [extracellular space] ⇌ H+ [cytosol] + XAN [cytosol]. Xanthine ion-coupled transport (EC 2.A.40.-.-), no gene assigned.
- H+ [extracellular space] + XAN [periplasm] ⇌ H+ [cytosol] + XAN [cytosol]. transport of xanthine [extraorganism-cytosol](secondary symport), no gene assigned.
- H+ [extracellular space] + Guanosine [extracellular space] ⇌ H+ [cytosol] + Guanosine [cytosol]. Guanosine ion-coupled transport, encoded by CP092641_1_2237.
- H+ [extracellular space] + Guanosine [periplasm] ⇌ H+ [cytosol] + Guanosine [cytosol]. transport of guanosine [extraorganism-cytosol](secondary symport), encoded by CP092641_1_2237.
- L-Malate [extracellular space] + 2 Na+ [extracellular space] ⇌ L-Malate [cytosol] + 2 Na+ [cytosol]. Na+/malate symporter, encoded by CP092641_1_2870 or CP092641_1_613.
- 2 H+ [extracellular space] + L-Malate [extracellular space] ⇌ 2 H+ [cytosol] + L-Malate [cytosol]. Maltose permease MAL31 (EC 2.A.56.-.-), encoded by CP092641_1_2870 or CP092641_1_613.
- H+ [extracellular space] + L-Malate [periplasm] ⇌ H+ [cytosol] + L-Malate [cytosol]. transport of malate [extraorganism-cytosol](secondary symport) TDT family, encoded by CP092641_1_2870 or CP092641_1_613.
- Phosphate [extracellular space] + 2 Na+ [extracellular space] ⇌ Phosphate [cytosol] + 2 Na+ [cytosol]. phosphate Na+ symporter, encoded by CP092641_1_382 or CP092641_1_4766.
- Na+ [extracellular space] + L-Alanine [extracellular space] ⇌ L-Alanine [cytosol] + Na+ [cytosol]. Alanine-Sodium symporter, encoded by CP092641_1_2386.
- H+ [extracellular space] + L-Alanine [extracellular space] ⇌ H+ [cytosol] + L-Alanine [cytosol]. L-alanine transport in via proton symport, encoded by CP092641_1_2386.
- L-Alanine + 3-Oxopropanoate ⇌ Pyruvate + beta-Alanine in the cytosol. L-Alanine:3-oxopropanoate aminotransferase (EC 2.6.1.18), no gene assigned.
- KDO ⇌ Pyruvate + D-Arabinose in the cytosol. 3-deoxy-D-manno-octulosonate D-arabinose-lyase (pyruvate-forming) (EC 4.1.2.23), no gene assigned.
- 2-Dehydro-3-deoxy-L-pentonate ⇌ Pyruvate + Glycolaldehyde in the cytosol. 2-dehydro-3-deoxy-L-pentonate glycolaldehyde-lyase (pyruvate-forming) (EC 4.1.2.28), no gene assigned.
- (S)-3-Sulfolactate ⇌ Pyruvate + Sulfite in the cytosol. 3-sulfolactate bisulfite-lyase (EC 4.4.1.24), no gene assigned.
- Neu5Ac ⇌ Pyruvate + N-Acetyl-D-mannosamine in the cytosol. N-Acetylneuraminate pyruvate-lyase (N-acetyl-D-mannosamine-forming) (EC 4.1.3.3), no gene assigned.
- H+ [extracellular space] + Sulfite [extracellular space] ⇌ H+ [cytosol] + Sulfite [cytosol]. sulfate transport exchange via proton symport, no gene assigned.
- H+ [extracellular space] + D-Arabinose [extracellular space] ⇌ H+ [cytosol] + D-Arabinose [cytosol]. D-Arabinose transport via proton symport, encoded by CP092641_1_1494 or CP092641_1_2301 or CP092641_1_3051 or CP092641_1_3065 or CP092641_1_3145 or CP092641_1_3513 or CP092641_1_985.
- H+ [extracellular space] + L-Aspartate [extracellular space] ⇌ H+ [cytosol] + L-Aspartate [cytosol]. Aspartate-H+ symport, encoded by CP092641_1_1059 or CP092641_1_3453 or CP092641_1_613.
- H+ [extracellular space] + L-Glutamate [extracellular space] ⇌ H+ [cytosol] + L-Glutamate [cytosol]. GLUt2, encoded by CP092641_1_3468 or CP092641_1_431.
- Na+ [extracellular space] + L-Glutamate [extracellular space] ⇌ L-Glutamate [cytosol] + Na+ [cytosol]. Na+/glutamate symport, encoded by CP092641_1_3468 or CP092641_1_431.
- ATP + L-Glutamate + L-Cysteine → H+ + ADP + Phosphate + gamma-Glutamylcysteine in the cytosol. L-Glutamate:L-cysteine gamma-ligase (ADP-forming) (EC 6.3.2.2), no gene assigned.
- ATP + Glycine + gamma-Glutamylcysteine → H+ + ADP + Phosphate + GSH in the cytosol. gamma-L-Glutamyl-L-cysteine:glycine ligase (ADP-forming) (EC 6.3.2.3), no gene assigned.
- 2-Oxoglutarate + L-3-Amino-isobutyrate ⇌ L-Glutamate + 3-Oxo-2-methylpropanoate in the cytosol. L-3-Amino-isobutanoate:2-oxoglutarate aminotransferase (EC 2.6.1.22), no gene assigned.
- Phosphate [extracellular space] + 2 H+ [extracellular space] ⇌ 2 H+ [cytosol] + Phosphate [cytosol]. Inorganic phosphate transporter (EC 2.A.20.-.-), encoded by CP092641_1_382 or CP092641_1_4766.
- H+ [extracellular space] + Inosine [extracellular space] ⇌ H+ [cytosol] + Inosine [cytosol]. INSt2r, encoded by CP092641_1_2237.
- H+ [extracellular space] + Inosine [periplasm] ⇌ H+ [cytosol] + Inosine [cytosol]. transport of inosine [extraorganism-cytosol](secondary symport), encoded by CP092641_1_2237.
- H+ [extracellular space] + Adenosine [extracellular space] ⇌ H+ [cytosol] + Adenosine [cytosol]. ADNt2r, encoded by CP092641_1_2237.
- H+ [extracellular space] + Adenosine [periplasm] ⇌ H+ [cytosol] + Adenosine [cytosol]. transport of adenosine [extraorganism-cytosol](secondary symport), encoded by CP092641_1_2237.
- NH3 [extracellular space] ⇌ NH3 [cytosol]. Ammonia transport via diffusion, encoded by CP092641_1_3251.
- H+ [extracellular space] + Glycolate [extracellular space] ⇌ H+ [cytosol] + Glycolate [cytosol]. glycolate transport via proton symport, reversible, encoded by CP092641_1_4187.
- Na+ [extracellular space] + Glycolate [extracellular space] ⇌ Glycolate [cytosol] + Na+ [cytosol]. glycolate transport via sodium symport (periplasm), encoded by CP092641_1_4187.
- H+ [extracellular space] + Glycolate [periplasm] ⇌ H+ [cytosol] + Glycolate [cytosol]. transport of glycolate [extraorganism-cytosol](secondary symport), encoded by CP092641_1_4187.
- NADP + Glycolate ⇌ H+ + Glyoxalate + NADPH in the cytosol. Glycolate:NADP+ oxidoreductase (EC 1.1.1.26), no gene assigned.
- Glyoxalate + L-Serine ⇌ Glycine + Hydroxypyruvate in the cytosol. L-Serine:glyoxylate aminotransferase (EC 2.6.1.45), no gene assigned.
- H+ [extracellular space] + Glycine [extracellular space] ⇌ H+ [cytosol] + Glycine [cytosol]. glycine transport in/out via proton symport (EC 2.A.3.1.-), encoded by CP092641_1_1494 or CP092641_1_2386 or CP092641_1_3513.
- Na+ [extracellular space] + Glycine [extracellular space] ⇌ Glycine [cytosol] + Na+ [cytosol]. glycine transport in via sodium symport (periplasm), encoded by CP092641_1_1494 or CP092641_1_2386 or CP092641_1_3513.
- H+ + Glycine + Succinyl-CoA → CO2 + CoA + 5-Aminolevulinate in the cytosol. Succinyl-CoA:glycine C-succinyl-transferase(decarboxylating) (EC 2.3.1.37), no gene assigned.
- 2 5-Aminolevulinate → H+ + 2 H2O + Porphobilinogen in the cytosol. 5-aminolevulinate hydro-lyase (adding 5-aminolevulinate and cyclizing; porphobilinogen-forming) (EC 4.2.1.24), no gene assigned.
- H2O + 4 Porphobilinogen → 4 NH3 + Hydroxymethylbilane in the cytosol. porphobilinogen:(4-[2-carboxyethyl]-3-[carboxymethyl]pyrrol-2-yl)methyltransferase (hydrolysing) (EC 2.5.1.61), no gene assigned.
- Hydroxymethylbilane ⇌ H2O + UroporphyrinogenIII in the cytosol. Hydroxymethylbilane hydro-lyase(cyclizing) (EC 4.2.1.75), no gene assigned.
- 2 S-Adenosyl-L-methionine + UroporphyrinogenIII ⇌ H+ + 2 S-Adenosyl-homocysteine + Precorrin 2 in the cytosol. S-Adenosyl-L-methionine:uroporphyrin-III C-methyltransferase (EC 2.1.1.107), no gene assigned.
- NAD + Precorrin 2 ⇌ 2 H+ + NADH + sirohydrochlorin 2 in the cytosol. sirohydrochlorin dehydrogenase (NAD), no gene assigned.
- Fe2+ + sirohydrochlorin 2 ⇌ 2 H+ + Siroheme in the cytosol. sirohydrochlorin ferrochetalase, no gene assigned.
- 4 H+ + UroporphyrinogenIII → 4 CO2 + CoproporphyrinogenIII in the cytosol. Uroporphyrinogen-III carboxy-lyase (EC 4.1.1.37), no gene assigned.
- 2 S-Adenosyl-L-methionine + CoproporphyrinogenIII → 2 CO2 + 2 L-Methionine + 2 5'-Deoxyadenosine + ProtoporphyrinogenIX in the cytosol. coproporphyrinogen-III:S-adenosyl-L-methionine oxidoreductase(decarboxylating) (EC 1.3.98.3), no gene assigned.
- L-Methionine [cytosol] + H+ [extracellular space] → H+ [cytosol] + L-Methionine [extracellular space]. L-methionine transport out via proton antiport, encoded by CP092641_1_4000.
- H+ [extracellular space] + L-Methionine [extracellular space] ⇌ H+ [cytosol] + L-Methionine [cytosol]. L-methionine reversible transport via proton symport, encoded by CP092641_1_4000.
- 3 Fumarate + ProtoporphyrinogenIX → 3 Succinate + Protoporphyrin in the cytosol. protoporphyrinogen oxidase (anaerobic) (EC 1.3.3.4), no gene assigned.
- 2 H+ [extracellular space] + Succinate [extracellular space] ⇌ 2 H+ [cytosol] + Succinate [cytosol]. Transport of succinate, extracellular (EC 2.A.56.-.-), encoded by CP092641_1_1059 or CP092641_1_3209 or CP092641_1_3960 or CP092641_1_4841 or CP092641_1_613.
- Succinate [cytosol] + H+ [extracellular space] → H+ [cytosol] + Succinate [extracellular space]. succinate transport out via proton antiport (periplasm), encoded by CP092641_1_1059 or CP092641_1_3209 or CP092641_1_3960 or CP092641_1_4841 or CP092641_1_613.
- H2O [cytosol] + ATP [cytosol] + Succinate [extracellular space] → H+ [cytosol] + ADP [cytosol] + Phosphate [cytosol] + Succinate [cytosol]. Succinate transport via ABC system, encoded by CP092641_1_1062 or CP092641_1_926.
- Fe2+ + Protoporphyrin ⇌ 2 H+ + Heme in the cytosol. protoheme ferro-lyase (protoporphyrin-forming) (EC 4.98.1.1), no gene assigned.
- H2O [cytosol] + ATP [cytosol] + Heme [cytosol] → H+ [cytosol] + ADP [cytosol] + Phosphate [cytosol] + Heme [extracellular space]. heme-transporting ATPase (EC 3.6.3.41), no gene assigned.
- H2O [cytosol] + ATP [cytosol] + Heme [extracellular space] → H+ [cytosol] + ADP [cytosol] + Phosphate [cytosol] + Heme [cytosol]. Heme transport via ABC system, no gene assigned.
- NAD + Glycine + H2S → H+ + 3 H2O + Nicotinamide + 2-carboxylate-4-methyl-5-beta-(ethyl adenosine 5-diphosphate) thiazole in the cytosol. sulfide-dependent adenosine diphosphate thiazole synthase (EC 2.4.2.59), no gene assigned.
- ATP + D-Ribose + Nicotinamide → H2O + ADP + Nicotinamide ribonucleotide in the cytosol. nicotinamide riboside kinase, no gene assigned.
- H2O + 2-carboxylate-4-methyl-5-beta-(ethyl adenosine 5-diphosphate) thiazole → CO2 + H+ + AMP + 4-Methyl-5--2-phosphoethyl-thiazole in the cytosol. RXNQT-4301, no gene assigned.
- Phosphoenolpyruvate [cytosol] + N-Acetyl-D-glucosamine [extracellular space] → Pyruvate [cytosol] + N-Acetyl-D-glucosamine 6-phosphate [cytosol]. N-Acetyl-D-glucosamine transport via PEP:Pyr PTS, encoded by CP092641_1_1477 or CP092641_1_2218.
- N-Acetyl-D-glucosamine 6-phosphate ⇌ N-Acetyl-D-glucosamine1-phosphate in the cytosol. N-Acetyl-D-glucosamine 1-phosphate 1,6-phosphomutase (EC 5.4.2.3), no gene assigned.
- UTP + N-Acetyl-D-glucosamine1-phosphate ⇌ PPi + UDP-N-acetylglucosamine in the cytosol. UTP:N-acetyl-alpha-D-glucosamine-1-phosphate uridylyltransferase (EC 2.7.7.23), no gene assigned.
- H+ [extracellular space] + Neu5Ac [extracellular space] ⇌ H+ [cytosol] + Neu5Ac [cytosol]. N-acetylneuraminate proton symport, encoded by CP092641_1_673.
- H+ [extracellular space] + Acetate [extracellular space] ⇌ H+ [cytosol] + Acetate [cytosol]. acetate reversible transport via proton symport (EC 2.A.1.13.-), encoded by CP092641_1_112 or CP092641_1_1221 or CP092641_1_1863 or CP092641_1_2604 or CP092641_1_3011 or CP092641_1_3016 or CP092641_1_3386 or CP092641_1_3396 or CP092641_1_3603 or CP092641_1_4707 or CP092641_1_4788 or CP092641_1_539 or CP092641_1_807.
- Na+ [extracellular space] + Acetate [extracellular space] ⇌ Acetate [cytosol] + Na+ [cytosol]. Na+/Acetate symport (periplasm), encoded by CP092641_1_112 or CP092641_1_1221 or CP092641_1_1863 or CP092641_1_2604 or CP092641_1_3011 or CP092641_1_3016 or CP092641_1_3386 or CP092641_1_3396 or CP092641_1_3603 or CP092641_1_4707 or CP092641_1_4788 or CP092641_1_539 or CP092641_1_807.
- H2O [cytosol] + ATP [cytosol] + Fe2+ [extracellular space] → H+ [cytosol] + ADP [cytosol] + Phosphate [cytosol] + Fe2+ [cytosol]. iron (II) transport via ABC system, encoded by CP092641_1_1062 or CP092641_1_2836 or CP092641_1_3329 or CP092641_1_3821.
- H+ [extracellular space] + Fe2+ [extracellular space] ⇌ H+ [cytosol] + Fe2+ [cytosol]. Transport of Fe2+, no gene assigned.
- H+ [extracellular space] + GABA [extracellular space] ⇌ H+ [cytosol] + GABA [cytosol]. Proline-specific permease, encoded by CP092641_1_431.
- H+ [extracellular space] + GABA [periplasm] ⇌ H+ [cytosol] + GABA [cytosol]. transport of 4-aminobutyrate [extraorganism-cytosol](secondary symport), encoded by CP092641_1_431.
- H+ [extracellular space] + Galactose [extracellular space] ⇌ H+ [cytosol] + Galactose [cytosol]. D-galactose transport in via proton symport, encoded by CP092641_1_1494 or CP092641_1_2301 or CP092641_1_2562 or CP092641_1_3051 or CP092641_1_3065 or CP092641_1_3145.
- Phosphoenolpyruvate [cytosol] + GLUM [extracellular space] → Pyruvate [cytosol] + D-Glucosamine phosphate [cytosol]. D-glucosamine transport via PEP:Pyr PTS, encoded by CP092641_1_1477 or CP092641_1_2218.
- Acetyl-CoA + D-Glucosamine phosphate → H+ + CoA + N-Acetyl-D-glucosamine 6-phosphate in the cytosol. Acetyl-CoA:D-glucosamine-6-phosphate N-acetyltransferase (EC 2.3.1.4), no gene assigned.
- H+ [extracellular space] + L-Inositol [extracellular space] ⇌ H+ [cytosol] + L-Inositol [cytosol]. Myo-inositol transporter 1, no gene assigned.
- Na+ [extracellular space] + L-Inositol [extracellular space] ⇌ L-Inositol [cytosol] + Na+ [cytosol]. Na+/myo-inositol symporter (periplasm), no gene assigned.
- H+ [cytosol] + K+ [extracellular space] ⇌ H+ [extracellular space] + K+ [cytosol]. potassium irreversible transport via proton symporter (EC 2.A.37.-.-), encoded by CP092641_1_1996 or CP092641_1_3348 or CP092641_1_3401.
- H+ [extracellular space] + D-Mannose [extracellular space] ⇌ H+ [cytosol] + D-Mannose [cytosol]. D-mannose transport in via proton symport, encoded by CP092641_1_899.
- H2O [cytosol] + ATP [cytosol] + Na+ [cytosol] → H+ [cytosol] + ADP [cytosol] + Phosphate [cytosol] + Na+ [extracellular space]. Na(+)-transporting ATPase (EC 3.6.3.7, 7.2.2.1, 7.2.2.3), encoded by CP092641_1_1295 or CP092641_1_2322 or CP092641_1_3428 or CP092641_1_3435 or CP092641_1_3717 or CP092641_1_3881 or CP092641_1_3882 or CP092641_1_3886 or CP092641_1_3887 or CP092641_1_395 or CP092641_1_4030 or CP092641_1_4184 or CP092641_1_4425 or CP092641_1_4428 or CP092641_1_4435 or CP092641_1_4660.
- H2O [cytosol] + ATP [cytosol] + PPi [extracellular space] → H+ [cytosol] + ADP [cytosol] + Phosphate [cytosol] + PPi [cytosol]. diphosphate transport in via ABC system, encoded by CP092641_1_1295.
- H+ [extracellular space] + L-Rhamnose [extracellular space] ⇌ H+ [cytosol] + L-Rhamnose [cytosol]. L-rhamnose transport via proton symport, no gene assigned.
- H+ [extracellular space] + Xylose [extracellular space] ⇌ H+ [cytosol] + Xylose [cytosol]. D-xylose transport in via proton symport, no gene assigned.
- H+ [extracellular space] + Xanthosine [extracellular space] ⇌ H+ [cytosol] + Xanthosine [cytosol]. Xanthosine transport via proton symport, encoded by CP092641_1_2237.
- H+ [extracellular space] + L-Fucose [extracellular space] ⇌ H+ [cytosol] + L-Fucose [cytosol]. L-fucose transport via proton symport, encoded by CP092641_1_1504 or CP092641_1_4008.
- H2O [cytosol] + ATP [cytosol] + L-Aspartate [extracellular space] → H+ [cytosol] + ADP [cytosol] + Phosphate [cytosol] + L-Aspartate [cytosol]. L-aspartate transport via ABC system (periplasm) (EC 3.6.3.21), encoded by CP092641_1_1059 or CP092641_1_3453 or CP092641_1_613.
- H+ [extracellular space] + D-Lactate [extracellular space] ⇌ H+ [cytosol] + D-Lactate [cytosol]. D-lactate transport via proton symport (periplasm), encoded by CP092641_1_2870 or CP092641_1_4187.
- H+ [extracellular space] + D-Lactate [periplasm] ⇌ H+ [cytosol] + D-Lactate [cytosol]. transport of d-lactate [extraorganism-cytosol](secondary symport), encoded by CP092641_1_2870 or CP092641_1_4187.
- H2O [cytosol] + ATP [cytosol] + Hg2+ [cytosol] → H+ [cytosol] + ADP [cytosol] + Phosphate [cytosol] + Hg2+ [extracellular space]. Mercury (Hg+2) ABC transporter (periplasm), encoded by CP092641_1_368 or CP092641_1_3821.
- H2O [cytosol] + ATP [cytosol] + K+ [extracellular space] → H+ [cytosol] + ADP [cytosol] + Phosphate [cytosol] + K+ [cytosol]. K(+)-importing ATPase (EC 3.6.3.10, 3.6.3.12, 7.2.2.d), encoded by CP092641_1_283 or CP092641_1_284 or CP092641_1_3717 or CP092641_1_395.
- H2O [cytosol] + ATP [cytosol] + Maltotetraose [extracellular space] → H+ [cytosol] + ADP [cytosol] + Phosphate [cytosol] + Maltotetraose [cytosol]. maltotetraose transport via ABC system (periplasm) (EC 3.6.3.18, 7.5.2.1), encoded by CP092641_1_4023.
- H2O [cytosol] + ATP [cytosol] + Mg [extracellular space] → H+ [cytosol] + ADP [cytosol] + Phosphate [cytosol] + Mg [cytosol]. Mg2+-importing ATPase (EC 3.6.3.2, 7.2.2.m), encoded by CP092641_1_3717 or CP092641_1_395.
- Maltose [extracellular space] + H+ [extracellular space] ⇌ H+ [cytosol] + Maltose [cytosol]. maltose transport in via proton symport, encoded by CP092641_1_4023.
- H+ [extracellular space] + D-Fructose [extracellular space] ⇌ H+ [cytosol] + D-Fructose [cytosol]. D-fructose transport in via proton symport, encoded by CP092641_1_4498 or CP092641_1_4855.
- H+ [extracellular space] + L-Cysteine [extracellular space] ⇌ H+ [cytosol] + L-Cysteine [cytosol]. L-cysteine reversible transport via proton symport, encoded by CP092641_1_112 or CP092641_1_1221 or CP092641_1_1863 or CP092641_1_2604 or CP092641_1_3011 or CP092641_1_3016 or CP092641_1_3396 or CP092641_1_3603 or CP092641_1_3998 or CP092641_1_4707 or CP092641_1_4788 or CP092641_1_539 or CP092641_1_807.
- H2O [cytosol] + ATP [cytosol] + Pb [cytosol] → H+ [cytosol] + ADP [cytosol] + Phosphate [cytosol] + Pb [extracellular space]. Lead (Pb+2) ABC transporter, encoded by CP092641_1_368 or CP092641_1_3821.
- H2O [cytosol] + ATP [cytosol] + K+ [extracellular space] → ADP [cytosol] + Phosphate [cytosol] + H+ [extracellular space] + K+ [cytosol]. H+/K+ gastric/non-gastric P-ATPase and ABC ATPase, encoded by CP092641_1_283 or CP092641_1_284 or CP092641_1_3717 or CP092641_1_395.
- H2O [cytosol] + ATP [cytosol] + Na+ [cytosol] + K+ [extracellular space] → H+ [cytosol] + ADP [cytosol] + Phosphate [cytosol] + Na+ [extracellular space] + K+ [cytosol]. Na+/K+-exchanging ATPase, encoded by CP092641_1_283 or CP092641_1_284 or CP092641_1_3717 or CP092641_1_395.
- Na+ [extracellular space] + K+ [cytosol] ⇌ Na+ [cytosol] + K+ [extracellular space]. potassium sodium antiporter, encoded by CP092641_1_1996 or CP092641_1_3348 or CP092641_1_3401.
- H2O [cytosol] + ATP [cytosol] + D-Arabinose [extracellular space] → H+ [cytosol] + ADP [cytosol] + Phosphate [cytosol] + D-Arabinose [cytosol]. L-arabinose transport via ABC system, no gene assigned.
- CoA [extracellular space] ⇌ CoA [cytosol]. CoA transporter, encoded by CP092641_1_1436.
- H2O [cytosol] + ATP [cytosol] + Glycine [extracellular space] → H+ [cytosol] + ADP [cytosol] + Phosphate [cytosol] + Glycine [cytosol]. ATP phosphohydrolase (polar-amino-acid-importing) (EC 3.6.3.21), encoded by CP092641_1_4491.
- H2O [cytosol] + ATP [cytosol] + Maltodextrin [extracellular space] → H+ [cytosol] + ADP [cytosol] + Phosphate [cytosol] + Maltodextrin [cytosol]. rxn11140, encoded by CP092641_1_4023.
- H2O [cytosol] + ATP [cytosol] + L-Glutamate [extracellular space] → H+ [cytosol] + ADP [cytosol] + Phosphate [cytosol] + L-Glutamate [cytosol]. glutamate ABC transporter permease protein (EC 3.6.3.21), encoded by CP092641_1_3468 or CP092641_1_431.
- 3 H+ [cytosol] + PPi [cytosol] → 3 H+ [extracellular space] + PPi [extracellular space]. phosphate ABC transporter permease protein, encoded by CP092641_1_1295.
- H+ [extracellular space] + N-Acetyl-D-chondrosamine [extracellular space] ⇌ H+ [cytosol] + N-Acetyl-D-chondrosamine [cytosol]. N-Acetyl-D-Galactosamine transport in via proton symport, encoded by CP092641_1_1477.
- H+ [extracellular space] + L-Lactate [periplasm] ⇌ H+ [cytosol] + L-Lactate [cytosol]. transport of lactate [extraorganism-cytosol](secondary symport), encoded by CP092641_1_2870 or CP092641_1_4187.
- H+ [extracellular space] + L-Lactate [extracellular space] ⇌ H+ [cytosol] + L-Lactate [cytosol]. L-lactate reversible transport via proton symport, encoded by CP092641_1_2870 or CP092641_1_4187.
- L-Lactate [cytosol] + H+ [extracellular space] → H+ [cytosol] + L-Lactate [extracellular space]. L-lactate transport out via proton antiport, encoded by CP092641_1_2870 or CP092641_1_4187.
- H+ [extracellular space] + Fumarate [periplasm] ⇌ H+ [cytosol] + Fumarate [cytosol]. transport of fumarate [extraorganism-cytosol](secondary symport), encoded by CP092641_1_1059 or CP092641_1_613.
- 2 H+ [extracellular space] + Fumarate [extracellular space] ⇌ 2 H+ [cytosol] + Fumarate [cytosol]. Transport of dicarboxylates, extracellular (EC 2.A.56.-.-), encoded by CP092641_1_1059 or CP092641_1_613.
- Fumarate [cytosol] + H+ [extracellular space] → H+ [cytosol] + Fumarate [extracellular space]. FUMt3, encoded by CP092641_1_1059 or CP092641_1_613.
- H+ [extracellular space] + L-Tyrosine [periplasm] ⇌ H+ [cytosol] + L-Tyrosine [cytosol]. transport of l-tyrosine [extraorganism-cytosol](secondary symport), encoded by CP092641_1_2870.
- H+ [extracellular space] + L-Tyrosine [extracellular space] ⇌ H+ [cytosol] + L-Tyrosine [cytosol]. TYRt6 (EC 2.A.3.1.-), encoded by CP092641_1_2870.
- L-Tyrosine [cytosol] + H+ [extracellular space] → H+ [cytosol] + L-Tyrosine [extracellular space]. L-tyrosine transport in via proton antiport (vacuolar), encoded by CP092641_1_2870.
- H+ [cytosol] + NADH [cytosol] + 2 Na+ [cytosol] + Ubiquinone-8 [cytosol] → NAD [cytosol] + 2 Na+ [extracellular space] + Ubiquinol-8 [cytosol]. NADH-Ubiquinone Oxidoreductase (Na+ translocating), encoded by CP092641_1_1996 or CP092641_1_2386 or CP092641_1_2870 or CP092641_1_3051 or CP092641_1_3065 or CP092641_1_3246 or CP092641_1_3347 or CP092641_1_3348 or CP092641_1_382 or CP092641_1_4766 or CP092641_1_4850 or CP092641_1_673.
- H2O [cytosol] + ATP [cytosol] + D-Mannitol [extracellular space] → H+ [cytosol] + ADP [cytosol] + Phosphate [cytosol] + D-Mannitol [cytosol]. D-mannitol transport via ABC system, encoded by CP092641_1_4023.
- H+ [cytosol] + Deoxycholate [cytosol] ⇌ H+ [extracellular space] + Deoxycholate [extracellular space]. Deoxycholate transporter, encoded by CP092641_1_112 or CP092641_1_1221 or CP092641_1_3011 or CP092641_1_3012 or CP092641_1_3016 or CP092641_1_3603 or CP092641_1_4707 or CP092641_1_4788 or CP092641_1_539 or CP092641_1_807.